One subsystem of SRR9206197.asm1 (Gibbons-Lab/2021_microbiome_course_data), a genome-scale metabolic model of an organism or community that the file does not name: 4 reactions and 4 genes.
The model file names no subsystems; reactions are grouped by the subsystem or pathway that their identifiers have in BiGG, VMH, KEGG or MetaCyc, so a group may be only a fragment of its pathway.

1. Anthranilate synthase 2, EC 4.1.3.27
   Chorismate + Ammonium => Anthranilate + H2O + H+ + Pyruvate  (cytosol)
   Genes: k141_16_46 or k141_16_47 or (k141_16_46 and k141_16_47)

2. L-Arogenate hydro-lyase, EC 4.2.1.51, 4.2.1.91
   L-Arogenate => CO2 + H2O + L-Phenylalanine  (cytosol)
   Genes: k141_68_102

3. Quinate dehydrogenase  NADP
   Nicotinamide adenine dinucleotide phosphate + Quinate <=> 3-Dehydroquinate + H+ + Nicotinamide adenine dinucleotide phosphate - reduced  (cytosol)
   Genes: k141_134_123

4. SKDH_1
   3-Dehydroshikimate + H+ + Nicotinamide adenine dinucleotide - reduced => Nicotinamide adenine dinucleotide + Shikimate  (cytosol)

Genes: k141_16_46, k141_16_47, k141_68_102, k141_134_123

Subsystem: Phenylalanine, tyrosine and tryptophan biosynthesis